Organism: Caenorhabditis elegans
Category: Metabolic

Description:
Phosphatidylcholines (PC) are a class of phospholipids that incorporate a phosphocholine headgroup into a diacylglycerol backbone. They are the most abundant phospholipid in eukaryotic cell membranes and has both structural and signalling roles. In eukaryotes, there exist two phosphatidylcholine biosynthesis pathways: the Kennedy pathway and the methylation pathway. The Kennedy pathway begins with the direct phosphorylation of free choline into phosphocholine followed by conversion into CDP-choline and subsequently phosphatidylcholine. It is the major synthesis route in animals. In the visualization, all enzymes that are dark green in colour are membrane-localized. The first reaction of the Kennedy pathway involves the cytosol-localized enzyme choline/ethanolamine kinase catalyzing the conversion of choline into phosphocholine. Second, choline-phosphate cytidylyltransferase, localized to the endoplasmic reticulum membrane, catalyzes the conversion of phosphocholine to CDP-choline. Last, choline/ethanolaminephosphotransferase catalyzes phosphatidylcholine biosynthesis from CDP-choline. It requires either magnesium or manganese ions as cofactors. A parallel Kennedy pathway forms phosphatidylethanolamine from ethanolamine. Phosphatidylethanolamines (PE) are a class of phospholipids that incorporate a phosphoric acid headgroup into a diacylglycerol backbone. They are the second most abundant phospholipid in eukaryotic cell membranes, and contrary to phosphatidylcholine, they are concentrated with phosphatidylserine in the cell membrane's inner leaflet. Phosphatidylethanolamine is also synthesized from phosphatidylserine at the mitochondrial inner membrane by phosphatidylserine decarboxylase. Phosphatidylserine, itself, is synthesized using a base-exchange reaction with phosphatidylcholine. This reaction is catalyzed by phosphatidylserine synthase which is located in the endoplasmic reticulum membrane.

Proteins:
PhosphatidylSerine SYnthase (pssy-1, Q09643); Phosphocholine CYtidylylTransferase (pcyt-2.1, X5LPX5); Putative choline-phosphate cytidylyltransferase (pcyt-1, P49583); Phosphatidylserine decarboxylase proenzyme, mitochondrial (psd-1, Q10949); Choline/EthanolaminePhosphoTransferase (cept-1, G5EC09); Putative choline kinase B3 (ckb-3, P46560)

Metabolites:
Adenosine diphosphate; Adenosine triphosphate; CDP-Choline; CDP-Ethanolamine; Carbon dioxide; Choline; Cytidine monophosphate; Cytidine triphosphate; DG(18:3(9Z,12Z,15Z)/18:3(9Z,12Z,15Z)/0:0); Ethanolamine; Hydrogen Ion; L-Serine; O-Phosphoethanolamine; PC(18:3(9Z,12Z,15Z)/18:3(9Z,12Z,15Z)); PE(18:3(9Z,12Z,15Z)/18:3(9Z,12Z,15Z)); PS(18:3(9Z,12Z,15Z)/18:3(9Z,12Z,15Z)); Phosphorylcholine; Pyrophosphate

Reactions:
1. Ethanolamine + Adenosine triphosphate => Adenosine diphosphate + Hydrogen Ion + O-Phosphoethanolamine; enzyme: Putative choline kinase B3 (ckb-3); EC 2.7.1.82
2. Cytidine triphosphate + O-Phosphoethanolamine => CDP-Ethanolamine + Pyrophosphate; enzyme: Phosphocholine CYtidylylTransferase (pcyt-2.1); EC 2.7.7.14
3. CDP-Ethanolamine + DG(18:3(9Z,12Z,15Z)/18:3(9Z,12Z,15Z)/0:0) => Cytidine monophosphate + PE(18:3(9Z,12Z,15Z)/18:3(9Z,12Z,15Z)); enzyme: Choline/EthanolaminePhosphoTransferase (cept-1)
4. Transport: PE(18:3(9Z,12Z,15Z)/18:3(9Z,12Z,15Z)) [Endoplasmic Reticulum Membrane] => PE(18:3(9Z,12Z,15Z)/18:3(9Z,12Z,15Z)) [Mitochondrial Inner Membrane]
5. Transport: PS(18:3(9Z,12Z,15Z)/18:3(9Z,12Z,15Z)) [Endoplasmic Reticulum Membrane] => PS(18:3(9Z,12Z,15Z)/18:3(9Z,12Z,15Z)) [Mitochondrial Inner Membrane]
6. PS(18:3(9Z,12Z,15Z)/18:3(9Z,12Z,15Z)) => Carbon dioxide + PE(18:3(9Z,12Z,15Z)/18:3(9Z,12Z,15Z)); enzyme: Phosphatidylserine decarboxylase proenzyme, mitochondrial (psd-1)
7. Choline + Adenosine triphosphate => Adenosine diphosphate + Phosphorylcholine; enzyme: Putative choline kinase B3 (ckb-3)
8. Cytidine triphosphate + Phosphorylcholine => CDP-Choline + Pyrophosphate; enzyme: Putative choline-phosphate cytidylyltransferase (pcyt-1); EC 2.7.7.15
9. CDP-Choline + DG(18:3(9Z,12Z,15Z)/18:3(9Z,12Z,15Z)/0:0) => Cytidine monophosphate + Hydrogen Ion + PC(18:3(9Z,12Z,15Z)/18:3(9Z,12Z,15Z)); enzyme: Choline/EthanolaminePhosphoTransferase (cept-1)
10. PC(18:3(9Z,12Z,15Z)/18:3(9Z,12Z,15Z)) + L-Serine => PS(18:3(9Z,12Z,15Z)/18:3(9Z,12Z,15Z)) + Choline; enzyme: PhosphatidylSerine SYnthase (pssy-1); EC 2.7.8.-

References:
PMID 28978773, PMID 26121959

Pathway: Phosphatidylcholine/Phosphatidylethanolamine Biosynthesis PC(18:3(9Z,12Z,15Z)/18:3(9Z,12Z,15Z)) | PE(18:3(9Z,12Z,15Z)/18:3(9Z,12Z,15Z)) (SMP0100247, PW101274)